One subsystem of AGORA2 Pseudomonas aeruginosa SJTD 1, a genome-scale metabolic model of Pseudomonas aeruginosa SJTD 1, version 2.01: 20 reactions and 50 genes.
Reactions are grouped by the subsystem they have in other AGORA2 strains.

reaction | equation | compartment | EC | gene rule | PMID
2-Oxoaldehyde:NAD+ 2-oxidoreductase | 2-Oxoaldehyde + H2O + NAD+ <=> 2-Oxocarboxylate + 2 H+ + NADH | cytoplasm | - | WP_003105054.1 | -
alpha-amino acid:NADP+ oxidoreductase (deaminating) | alpha-Amino acid + H2O + NADP+ <=> 2-Oxocarboxylate + NADPH + Ammonium | cytoplasm | - | A214_RS25695 | -
L-amino-aicd:NAD+ oxidoreductase (deaminating) | H2O + L-2-Amino acid + NAD+ <=> 2-Oxocarboxylate + NADH + Ammonium | cytoplasm | - | A214_RS25695 | -
Amide hydrolase | Amide + H2O <=> R total + Ammonium | cytoplasm | - | WP_014603399.1 or A214_RS06655 or WP_003121330.1 or A214_RS05695 or A214_RS26505 or A214_RS04925 or A214_RS03320 or WP_017148541.1 | -
cyclic 2,3-diphosphoglycerate synthase | 2,3-bisphosphonato-D-glycerate(5-) + ATP + H+ <=> ADP + Cyclic 2,3-bisphospho-D-glycerate + phosphate | cytoplasm | - | WP_003092346.1 or A214_RS26650 | -
D-Glyceraldehyde 3-phosphate phosphatase | L-arginine + Glyceraldehyde 3-phosphate <=> H+ + L-N2-(2-Carboxyethyl)arginine + phosphate | cytoplasm | - | WP_003094332.1 or A214_RS10670 | -
Carboxylic Acid Dissociation | CO2 + H2O <=> H+ + Bicarbonate | cytoplasm | 4.2.1.1 | A214_RS18530 or A214_RS09405 or WP_003095021.1 or A214_RS04265 or WP_003107081.1 or WP_003083701.1 or WP_017148908.1 | -
Peptidylproline Cis-Trans-Isomerase | Peptidylproline-(Omega=0) <=> Peptidylproline-(Omega=180) | cytoplasm | 5.2.1.8 | WP_014603256.1 | -
Methylated-DNA-[Protein]-Cysteine S-Methyltransferase | Protein-L-Cysteine + Dna-Containing-6-O-Methylguanine <=> Protein-S-Methyl-L-Cysteine + Dna-Containing-Guanine | cytoplasm | 2.1.1.63 | A214_RS22650 or WP_003106082.1 | -
S-Adenosyl-L-Methionine:2- (3-Carboxy-3-Aminopropyl)-L-Histidine Methyltransferase | Peptide-2-[3-Carboxy-3-(Methylammonio)Propyl]-L-Histidine + S-Adenosyl-L-homocysteine + H+ <=> Peptide-2-(3-Carboxy-3-Aminopropyl)-L-Histidine + S-Adenosyl-L-methionine | cytoplasm | 2.1.1.98 | WP_003101947.1 or WP_017148669.1 | -
alcohol:NAD+ oxidoreductase | 2-Hydroxymethylnaphthalene + NAD+ <=> 2-Naphthaldehyde + H+ + NADH | cytoplasm | - | A214_RS13995 or A214_RS18225 or A214_RS18870 or WP_003101834.1 or WP_017148664.1 or WP_003113749.1 or A214_RS05510 or A214_RS06755 or A214_RS19650 or WP_003113628.1 | -
alcohol:NAD+ oxidoreductase | 1-Hydroxymethylnaphthalene + NAD+ <=> 1-Naphthaldehyde + H+ + NADH | cytoplasm | - | A214_RS18225 or A214_RS13995 or A214_RS18870 or WP_003101834.1 or WP_017148664.1 or WP_003113749.1 or A214_RS05510 or A214_RS19650 or A214_RS06755 or WP_003113628.1 | -
Orthophosphoric-monoester phosphohydrolase (alkaline optimum) | H2O + Phosphate monoester <=> H+ + alcohol + phosphate | cytoplasm | - | WP_003143075.1 | -
NAD+:peptide-diphthamide N-(ADP-D-ribosyl)transferase | NAD+ + Peptide diphthamide <=> H+ + Nicotinamide + Peptide N-(ADP-D-ribosyl)diphthamide | cytoplasm | - | A214_RS10305 | -
primary_alcohol:NAD+ oxidoreductase | Primary alcohol + NAD+ <=> Aldehyde + H+ + NADH | cytoplasm | - | WP_003101834.1 or WP_017148664.1 or A214_RS18225 or A214_RS13995 or A214_RS18870 or WP_003113628.1 or WP_003113749.1 or A214_RS05510 or A214_RS19650 or A214_RS06755 | -
Aldehyde:oxygen oxidoreductase | Aldehyde + H2O + O2 => R total + Hydrogen peroxide + H+ | cytoplasm | - | WP_017148948.1 or WP_003102357.1 | -
[Acetyl-CoA carboxylase] phosphate phosphohydrolase | [Acetyl-CoA carboxylase] phosphate + H2O <=> [Acetyl-CoA carboxylase] + H+ + phosphate | cytoplasm | - | WP_016852492.1 | -
Peroxidase (Multiple Substrates) | Hydrogen peroxide + methanol => formaldehyde + 2 H2O | cytoplasm | 1.11.1.21, 1.11.1.6, 1.11.1.7 | A214_RS17970 or A214_RS01225 or WP_003094881.1 or A214_RS09825 or A214_RS19025 or WP_017148963.1 or WP_003103909.1 or WP_003092073.1 or WP_003099129.1 | -
Secondary_alcohol:NAD+ oxidoreductase | Secondary alcohol + NAD+ <=> H+ + Ketone + NADH | cytoplasm | - | A214_RS05510 or WP_003113749.1 or A214_RS19650 or A214_RS06755 or WP_003113628.1 or A214_RS18225 or A214_RS13995 or A214_RS18870 or WP_003101834.1 or WP_017148664.1 | -
(S)-Methylmalonate Semialdehyde:Oxygen Oxidoreductase Valine, Leucine And Isoleucine Degradation | Methylmalonate + Hydrogen peroxide + H+ <=> 2-methyl-3-oxopropanoate + H2O + O2 | cytoplasm | 1.2.3.1 | WP_003102357.1 or WP_017148948.1 | -

Subsystem: Miscellaneous